One subsystem of Gut microbiome atlas model msp_0655, a genome-scale metabolic model of [Ruminococcus] sp. 2789STDY5608817 / [Eubacterium] sp. 2789STDY5834872 (metagenomic species pangenome msp_0655): 12 reactions.
The model file names no subsystems; reactions are grouped by the subsystem or pathway that their identifiers have in BiGG, VMH, KEGG or MetaCyc, so a group may be only a fragment of its pathway.

1. (S)-Lactate:ferricytochrome-c 2-oxidoreductase, EC 1.1.2.3
   2 Cytochrome c3+ + L-Lactate => Pyruvate + 2 H+ + 2 Cytochrome c2+  (cytosol)

2. Acetyl-CoA:formate C-acetyltransferase, EC 2.3.1.54
   CoA + Pyruvate => Acetyl-CoA + Formate  (cytosol)

3. Acetyl-CoA hydrolase, EC 3.1.2.1
   H2O + Acetyl-CoA => CoA + Acetate + H+  (cytosol)

4. Acetyl-CoA:propanoate CoA-transferase, EC 2.8.3.1
   Acetyl-CoA + Propionate <=> Acetate + Propionyl-CoA  (cytosol)

5. (S)-Malate:NADP+ oxidoreductase(oxaloacetate-decarboxylating), EC 1.1.1.38, 1.1.1.39, 1.1.1.40, 4.1.1.3
   NAD + L-Malate <=> NADH + CO2 + Pyruvate  (cytosol)

6. (S)-Malate:NADP+ oxidoreductase(oxaloacetate-decarboxylating), EC 1.1.1.38, 1.1.1.39, 1.1.1.40, 4.1.1.3
   NADP + L-Malate <=> NADPH + CO2 + Pyruvate  (cytosol)

7. ATP:pyruvate,orthophosphate phosphotransferase, EC 2.7.9.1
   PPi + AMP + Phosphoenolpyruvate => ATP + Phosphate + Pyruvate + H+  (cytosol)

8. Oxaloacetate carboxy-lyase, EC 4.1.1.3
   Oxaloacetate + H+ => CO2 + Pyruvate  (cytosol)

9. Acetyl phosphate phosphohydrolase, EC 3.6.1.7
   H2O + Acetylphosphate => Phosphate + Acetate + 2 H+  (cytosol)

10. S-(2-Hydroxyacyl)glutathione hydrolase, EC 3.1.2.6
   H2O + (R)-S-Lactoylglutathione => GSH + H+ + D-Lactate  (cytosol)

11. NTP:pyruvate O2-phosphotransferase, EC 2.7.1.40
   Phosphoenolpyruvate + NDP => Pyruvate + NTP  (cytosol)

12. (R)-S-Lactoylglutathione methylglyoxal-lyase (isomerizing), EC 4.4.1.5
   (R)-S-Lactoylglutathione => GSH + 2-Oxopropanal  (cytosol)

Subsystem: Pyruvate metabolism